Path2Models BMID000000140727: Glycolysis / Gluconeogenesis
Organism: Aminobacterium colombiense (strain DSM 12261 / ALA-1)
36 reactions and 68 genes.
The model assigns no subsystems; reactions are grouped by the KEGG pathway of their KEGG reaction, so a group may be only a fragment of its pathway. Arrows are two-way because the pipeline did not curate directions.

1. D-fructose-1,6-bisphosphate D-glyceraldehyde-3-phosphate-lyase (glycerone-phosphate-forming) (MNXR2184_i), EC 4.1.2.13
   D-fructofuranose 1,6-bisphosphate(4-) <=> D-glyceraldehyde 3-phosphate + glycerone phosphate  (intracellular)
   Genes: AMICO_RS00130 [Amico_0027] or MetaCyc_GHQ0_27_MONOMER

2. D-glyceraldehyde-3-phosphate:NAD+ oxidoreductase (phosphorylating) (MNXR2549_i), EC 1.2.1.12, 1.2.1.13, 1.2.1.59
   H(+) + NADH(2-) + 3-phosphonato-D-glyceroyl phosphate(4-) <=> D-glyceraldehyde 3-phosphate + NAD(+) + phosphate  (intracellular)
   Genes: gap [Amico_0834] or MetaCyc_GHQ0_870_MONOMER

3. D-glyceraldehyde-3-phosphate aldose-ketose-isomerase (MNXR5115_i), EC 5.3.1.1
   glycerone phosphate <=> D-glyceraldehyde 3-phosphate  (intracellular)
   Genes: tpiA [Amico_0836] or MetaCyc_GHQ0_872_MONOMER

4. D-glyceraldehyde-3-phosphate:ferredoxin oxidoreductase (MNXR8399_i), EC 1.2.7.5, 1.2.7.6
   2 H(+) + 3-phospho-D-glycerate + 2 reduced ferredoxin <=> 2 oxidized ferredoxin + H2O + D-glyceraldehyde 3-phosphate  (intracellular)
   Genes: AMICO_RS00805 [Amico_0167] or AMICO_RS09525 [Amico_1873]

5. D-glyceraldehyde-3-phosphate:NADP+ oxidoreductase (phosphorylating) (MNXR2550_i), EC 1.2.1.13, 1.2.1.59
   H(+) + 3-phosphonato-D-glyceroyl phosphate(4-) + NADPH <=> NADP(+) + D-glyceraldehyde 3-phosphate + phosphate  (intracellular)
   Genes: gap [Amico_0834]

6. D-glyceraldehyde 3-phosphate:NADP+ oxidoreductase (MNXR6972_i), EC 1.2.1.9
   H2O + NADP(+) + D-glyceraldehyde 3-phosphate <=> 2 H(+) + 3-phospho-D-glycerate + NADPH  (intracellular)
   Genes: AMICO_RS00805 [Amico_0167] or AMICO_RS09525 [Amico_1873]

7. 2-Phospho-D-glycerate 2,3-phosphomutase (MNXR4195_i), EC 5.4.2.1, 5.4.2.4
   3-phospho-D-glycerate <=> 2-phospho-D-glycerate  (intracellular)
   Genes: AMICO_RS01865 [Amico_0369] or apgM [Amico_0558] or AMICO_RS07360 [Amico_1444] or cobC [Amico_1510] or MetaCyc_GHQ0_1498_MONOMER or MetaCyc_GHQ0_1565_MONOMER or MetaCyc_GHQ0_382_MONOMER or MetaCyc_GHQ0_577_MONOMER

8. 2-phospho-D-glycerate hydro-lyase (phosphoenolpyruvate-forming) (MNXR1898_i), EC 4.2.1.11
   H2O + phosphoenolpyruvate <=> 2-phospho-D-glycerate  (intracellular)
   Genes: eno [Amico_0589] or MetaCyc_GHQ0_611_MONOMER

9. ATP:3-phospho-D-glycerate 1-phosphotransferase (MNXR4189_i), EC 2.7.2.3
   3-phosphonato-D-glyceroyl phosphate(4-) + ADP <=> 3-phospho-D-glycerate + ATP  (intracellular)
   Genes: AMICO_RS04255 [Amico_0835] or MetaCyc_GHQ0_871_MONOMER

10. pyruvate:ferredoxin 2-oxidoreductase (CoA-acetylating) (MNXR56605_i), EC 1.2.7.-, 1.2.7.1
   H(+) + CO(2) + reduced ferredoxin + acetyl-CoA(4-) <=> CoA + oxidized ferredoxin + pyruvate  (intracellular)
   Genes: AMICO_RS06690 [Amico_1313] or AMICO_RS06695 [Amico_1314] or porA [Amico_1315] or AMICO_RS06705 [Amico_1316] or lpdA [Amico_1584] or AMICO_RS08090 [Amico_1585] or AMICO_RS08115 [Amico_1590] or AMICO_RS08120 [Amico_1591] or nifJ [Amico_1077] or MetaCyc_GHQ0_532_MONOMER or MetaCyc_GHQ0_831_MONOMER or MetaCyc_GHQ0_1061_MONOMER or MetaCyc_GHQ0_1123_MONOMER or MetaCyc_GHQ0_1365_MONOMER or MetaCyc_GHQ0_1366_MONOMER or MetaCyc_GHQ0_1503_MONOMER or MetaCyc_GHQ0_1588_MONOMER

11. pyruvate:thiamin diphosphate acetaldehydetransferase (decarboxylating) (MNXR59103_i), EC 1.2.4.1, 2.2.1.6, 4.1.1.1
   H(+) + H(+) + pyruvate + Thiamine diphosphate <=> CO(2) + 2-Hydroxyethyl-ThPP  (intracellular)
   Genes: AMICO_RS08115 [Amico_1590] or AMICO_RS08120 [Amico_1591] or lpdA [Amico_1584] or AMICO_RS08090 [Amico_1585] or AMICO_RS06690 [Amico_1313] or AMICO_RS06695 [Amico_1314] or porA [Amico_1315] or AMICO_RS06705 [Amico_1316] or MetaCyc_GHQ0_1650_MONOMER

12. R03270 (MNXR59470_i), EC 1.2.4.1
   H(+) + [Dihydrolipoyllysine-residue acetyltransferase] S-acetyldihydrolipoyllysine + Thiamine diphosphate <=> 2-Hydroxyethyl-ThPP + Enzyme N6-(lipoyl)lysine  (intracellular)
   Genes: AMICO_RS08115 [Amico_1590] or AMICO_RS08120 [Amico_1591] or lpdA [Amico_1584] or AMICO_RS08090 [Amico_1585] or AMICO_RS06690 [Amico_1313] or AMICO_RS06695 [Amico_1314] or porA [Amico_1315] or AMICO_RS06705 [Amico_1316]

13. enzyme N6-(dihydrolipoyl)lysine:NAD+ oxidoreductase (MNXR60456_i), EC 1.8.1.4
   H(+) + NADH(2-) + Enzyme N6-(lipoyl)lysine <=> dihydrolipoylprotein + NAD(+)  (intracellular)
   Genes: lpdA [Amico_1584] or AMICO_RS02575 [Amico_0513] or AMICO_RS02580 [Amico_0514] or AMICO_RS02595 [Amico_0517] or AMICO_RS04045 [Amico_0794] or AMICO_RS04050 [Amico_0795] or AMICO_RS04055 [Amico_0796] or AMICO_RS04060 [Amico_0797] or AMICO_RS05200 [Amico_1016] or AMICO_RS05205 [Amico_1017] or vorB [Amico_1018] or AMICO_RS05215 [Amico_1019] or AMICO_RS07385 [Amico_1449] or AMICO_RS07390 [Amico_1450] or AMICO_RS08090 [Amico_1585] or AMICO_RS08115 [Amico_1590] or AMICO_RS08120 [Amico_1591] or AMICO_RS06690 [Amico_1313] or AMICO_RS06695 [Amico_1314] or porA [Amico_1315] or AMICO_RS06705 [Amico_1316]

14. acetyl-CoA:enzyme N6-(dihydrolipoyl)lysine S-acetyltransferase (MNXR15075_i), EC 2.3.1.12
   dihydrolipoylprotein + acetyl-CoA(4-) <=> CoA + [Dihydrolipoyllysine-residue acetyltransferase] S-acetyldihydrolipoyllysine  (intracellular)
   Genes: AMICO_RS08090 [Amico_1585] or lpdA [Amico_1584] or AMICO_RS08115 [Amico_1590] or AMICO_RS08120 [Amico_1591] or AMICO_RS06690 [Amico_1313] or AMICO_RS06695 [Amico_1314] or porA [Amico_1315] or AMICO_RS06705 [Amico_1316]

15. ethanol:NAD+ oxidoreductase (MNXR648_i), EC 1.1.1.1, 1.1.1.6, 1.1.1.71, 1.1.1.78
   H(+) + NADH(2-) + acetaldehyde <=> ethanol + NAD(+)  (intracellular)
   Genes: MetaCyc_GHQ0_1408_MONOMER

16. (S)-Lactate:NAD+ oxidoreductase (MNXR3215_i), EC 1.1.1.27
   H(+) + NADH(2-) + pyruvate <=> (S)-lactate + NAD(+)  (intracellular)
   Genes: MetaCyc_GHQ0_1377_MONOMER or MetaCyc_GHQ0_1722_MONOMER

17. ATP:oxaloacetate carboxy-lyase (transphosphorylating;phosphoenolpyruvate-forming) (MNXR4383_i), EC 4.1.1.49
   CO(2) + ADP + phosphoenolpyruvate <=> ATP + oxaloacetate  (intracellular)
   Genes: AMICO_RS07980 [Amico_1563]

18. GTP:oxaloacetate carboxy-lyase (adding GTP;phosphoenolpyruvate-forming) (MNXR55831_i), EC 4.1.1.32
   H(+) + oxaloacetate + GTP <=> CO(2) + GDP(2-) + phosphoenolpyruvate  (intracellular)
   Genes: AMICO_RS07980 [Amico_1563]

19. ITP:oxaloacetate carboxy-lyase (adding ITP; phosphoenolpyruvate-forming) (MNXR57656_i), EC 4.1.1.32, 4.1.1.49
   H(+) + CO(2) + phosphoenolpyruvate + IDP <=> ITP(3-) + oxaloacetate  (intracellular)
   Genes: AMICO_RS07980 [Amico_1563]

20. ATP:pyruvate 2-O-phosphotransferase (MNXR4545_i), EC 2.7.1.40
   pyruvate + ATP <=> H(+) + ADP + phosphoenolpyruvate  (intracellular)
   Genes: pyk [Amico_0733] or ppsA [Amico_0764] or MetaCyc_GHQ0_757_MONOMER

21. ATP:D-fructose-6-phosphate 1-phosphotransferase (MNXR39694_i), EC 2.7.1.11
   H(+) + D-fructofuranose 1,6-bisphosphate(4-) + ADP <=> ATP + beta-D-fructofuranose 6-phosphate(2-)  (intracellular)
   Genes: pfkA [Amico_1481] or glpX [Amico_1047] or MetaCyc_GHQ0_1536_MONOMER

22. D-Fructose-1,6-bisphosphate 1-phosphohydrolase (MNXR39683_i), EC 3.1.3.11
   H2O + D-fructofuranose 1,6-bisphosphate(4-) <=> beta-D-fructofuranose 6-phosphate(2-) + phosphate  (intracellular)
   Genes: glpX [Amico_1047] or pfkA [Amico_1481] or MetaCyc_GHQ0_1092_MONOMER

23. alpha-D-Glucose 6-phosphate ketol-isomerase (MNXR35757_i), EC 5.3.1.9
   beta-D-fructofuranose 6-phosphate(2-) <=> alpha-D-glucose 6-phosphate(2-)  (intracellular)
   Genes: AMICO_RS06970 [Amico_1366]

24. alpha-D-Glucose 1-phosphate 1,6-phosphomutase (MNXR34277_i), EC 5.4.2.10, 5.4.2.2, 5.4.2.5, 5.4.2.6, 5.4.2.8
   alpha-D-glucose 6-phosphate(2-) <=> alpha-D-glucose 1-phosphate(2-)  (intracellular)
   Genes: AMICO_RS02130 [Amico_0419]

25. alpha-D-Glucose 6-phosphate ketol-isomerase (MNXR6501_i), EC 5.1.3.15, 5.3.1.9
   alpha-D-glucose 6-phosphate(2-) <=> beta-D-glucose 6-phosphate(2-)  (intracellular)
   Genes: AMICO_RS06970 [Amico_1366]

26. D-glucose-6-phosphate aldose-ketose-isomerase (MNXR31472_i), EC 5.3.1.9
   beta-D-fructofuranose 6-phosphate(2-) <=> beta-D-glucose 6-phosphate(2-)  (intracellular)
   Genes: AMICO_RS06970 [Amico_1366] or MetaCyc_GHQ0_1420_MONOMER

27. ATP:beta-D-glucose 6-phosphotransferase (MNXR5673_i), EC 2.7.1.1, 2.7.1.2
   H(+) + beta-D-glucose 6-phosphate(2-) + ADP <=> beta-D-glucose + ATP  (intracellular)
   Genes: AMICO_RS01745 [Amico_0344] or MetaCyc_GHQ0_357_MONOMER

28. Polyphosphate:D-glucose 6-phosphotransferase (MNXR14975_i), EC 2.7.1.63
   beta-D-glucose + an oligophosphate <=> an oligophosphate + beta-D-glucose 6-phosphate(2-)  (intracellular)
   Genes: AMICO_RS01745 [Amico_0344]

29. Polyphosphate:D-glucose 6-phosphotransferase (MNXR14977_i), EC 2.7.1.63
   an oligophosphate + alpha-D-glucose <=> an oligophosphate + alpha-D-glucose 6-phosphate(2-)  (intracellular)
   Genes: AMICO_RS01745 [Amico_0344]

30. ATP:alpha-D-glucose 6-phosphotransferase (MNXR14890_i), EC 2.7.1.1, 2.7.1.2
   H(+) + alpha-D-glucose 6-phosphate(2-) + ADP <=> ATP + alpha-D-glucose  (intracellular)
   Genes: AMICO_RS01745 [Amico_0344]

31. alpha-D-Glucose 6-phosphate phosphohydrolase (MNXR14892_i), EC 3.1.3.9
   H2O + alpha-D-glucose 6-phosphate(2-) <=> phosphate + alpha-D-glucose  (intracellular)
   Genes: AMICO_RS01745 [Amico_0344]

32. ADP:D-glucose 6-phosphotransferase (MNXR18584_i), EC 2.7.1.147
   H(+) + AMP + alpha-D-glucose 6-phosphate(2-) <=> ADP + alpha-D-glucose  (intracellular)
   Genes: AMICO_RS01745 [Amico_0344]

33. D-glucose 1-epimerase (MNXR6549_i), EC 5.1.3.3
   beta-D-glucose <=> alpha-D-glucose  (intracellular)

34. ADP:D-glucose 6-phosphotransferase (MNXR18585_i), EC 2.7.1.147
   H(+) + AMP + beta-D-glucose 6-phosphate(2-) <=> beta-D-glucose + ADP  (intracellular)
   Genes: AMICO_RS01745 [Amico_0344]

35. ADP:D-fructose-6-phosphate 1-phosphotransferase (MNXR39702_i), EC 2.7.1.146
   H(+) + AMP + D-fructofuranose 1,6-bisphosphate(4-) <=> ADP + beta-D-fructofuranose 6-phosphate(2-)  (intracellular)
   Genes: glpX [Amico_1047] or pfkA [Amico_1481]

36. Acetate:CoA ligase (ADP-forming) (MNXR9724_i), EC 6.2.1.13
   CoA + acetate + ATP <=> acetyl-CoA(4-) + ADP + phosphate  (intracellular)
   Genes: MetaCyc_GHQ0_579_MONOMER

Genes: AMICO_RS00130, MetaCyc_GHQ0_27_MONOMER, AMICO_RS08115, AMICO_RS08120, lpdA, AMICO_RS08090, AMICO_RS06690, AMICO_RS06695, porA, AMICO_RS06705, MetaCyc_GHQ0_1650_MONOMER, pyk, ppsA, MetaCyc_GHQ0_757_MONOMER, eno, MetaCyc_GHQ0_611_MONOMER, AMICO_RS01865, apgM, AMICO_RS07360, cobC, MetaCyc_GHQ0_1498_MONOMER, MetaCyc_GHQ0_1565_MONOMER, MetaCyc_GHQ0_382_MONOMER, MetaCyc_GHQ0_577_MONOMER, gap, MetaCyc_GHQ0_870_MONOMER, tpiA, MetaCyc_GHQ0_872_MONOMER, pfkA, glpX, MetaCyc_GHQ0_1536_MONOMER, MetaCyc_GHQ0_1092_MONOMER, AMICO_RS06970, AMICO_RS02130, MetaCyc_GHQ0_1420_MONOMER, AMICO_RS01745, MetaCyc_GHQ0_357_MONOMER, AMICO_RS02575, AMICO_RS02580, AMICO_RS02595, AMICO_RS04045, AMICO_RS04050, AMICO_RS04055, AMICO_RS04060, AMICO_RS05200, AMICO_RS05205, vorB, AMICO_RS05215, AMICO_RS07385, AMICO_RS07390, AMICO_RS04255, MetaCyc_GHQ0_871_MONOMER, AMICO_RS07980, nifJ, MetaCyc_GHQ0_532_MONOMER, MetaCyc_GHQ0_831_MONOMER, MetaCyc_GHQ0_1061_MONOMER, MetaCyc_GHQ0_1123_MONOMER, MetaCyc_GHQ0_1365_MONOMER, MetaCyc_GHQ0_1366_MONOMER, MetaCyc_GHQ0_1503_MONOMER, MetaCyc_GHQ0_1588_MONOMER, AMICO_RS00805, AMICO_RS09525, MetaCyc_GHQ0_579_MONOMER, MetaCyc_GHQ0_1408_MONOMER, MetaCyc_GHQ0_1377_MONOMER, MetaCyc_GHQ0_1722_MONOMER